STEROID METABOLISM in an organism or community that the file does not name
Subsystem of reduced_model_S1 (LewisLabUCSD/iCHO3K), a genome-scale metabolic model of an organism or community that the file does not name. It holds 32 reactions and 35 genes.

1. 3Alpha, 7Alpha, 12Alpha-Trihydroxy-5Beta-Cholest-24-Enoyl Coenzyme A Hydratase (HMR_1644)
   h2o + 3alpha,7alpha,12alpha-trihydroxy-5beta-cholest-24-enoyl coenzyme a => (24r,25r)-3alpha,7alpha,12alpha,24-tetrahydroxy-5beta-cholestan-26-oyl coenzyme a  (mitochondrion)
   Genes: Hsd17b4

2. 3-Hydroxyacyl Coenzyme A Dehydrogenase (HMR_1651)
   NAD+ + (24r,25r)-3alpha,7alpha,12alpha,24-tetrahydroxy-5beta-cholestan-26-oyl coenzyme a <=> H+ + NADH + 3a,7a,12a-trihydroxy-5b-24-oxocholestanoyl coenzyme a  (mitochondrion)
   Genes: Hsd17b10 or Hadha or Hadh

3. 3Beta-Hydroxy-Delta5-Steroid Dehydrogenase (HMR_1979)
   NAD+ + pregnenolone => H+ + NADH + pregn-5-ene-3,20-dione  (cytosol)
   Genes: LOC100770922

4. Steroid Delta-Isomerase (HMR_1980)
   pregn-5-ene-3,20-dione => prgstrn c  (cytosol)
   Genes: LOC100767530

5. Steroid 17Alpha-Monooxygenase (HMR_1981)
   H+ + o2 + NADPH + prgstrn c => h2o + NADP+ + 17alpha-hydroxyprogesterone  (cytosol)
   Genes: LOC100758683

6. Steroid 21-Monooxygenase (HMR_1988)
   H+ + o2 + NADPH + 17alpha-hydroxyprogesterone => h2o + NADP+ + 11-deoxycortisol  (cytosol)
   Genes: LOC100767691

7. RE1096 (RE1096C)
   o2 + NADPH + 17alpha-hydroxyprogesterone => h2o + acetate + NADP+ + androst-4-ene-3,17-dione  (cytosol)

8. RE2766 (RE2766C), EC 1.1.1.64
   H+ + NADPH + androst-4-ene-3,17-dione <=> NADP+ + tststerone c  (cytosol)
   Genes: Hsd17b10 or Hsd17b3

9. Steroid 21-Monooxygenase (HMR_2007)
   H+ + o2 + NADPH + prgstrn c => h2o + NADP+ + 11-deoxycorticosterone  (cytosol)
   Genes: LOC100767691

10. testicular 17-beta-hydroxysteroid dehydrogenase (HSD17B1), EC 1.1.1.51, 1.1.1.62
   H+ + NADPH + estrone cytosol <=> NADP+ + estradiol c  (cytosol)
   Genes: Hsd17b1 or Hsd17b8

11. 17-beta-hydroxysteroid dehydrogenase (HSD17B2r), EC 1.1.1.51
   H+ + NADH + androst-4-ene-3,17-dione => NAD+ + tststerone c  (endoplasmic reticulum)
   Genes: Hsd17b2 or Hsd17b12

12. 3-oxo-5-alpha-steroid 4-dehydrogenase (SR5ARr), EC 1.3.1.3
   H+ + NADPH + tststerone c => NADP+ + 17beta-hydroxy-5alpha-androstan-3-one  (endoplasmic reticulum)
   Genes: Srd5a1 or Srd5a2

13. UDP-glucuronosyltransferase 1-10 precursor, microsomal (UGT1A9r)
   udp-d-glucuronate + 17beta-hydroxy-5alpha-androstan-3-one => udp c9h11n2o12p2 + 5alpha-dihydrotestosterone glucuronide  (endoplasmic reticulum)
   Genes: LOC100751325 or LOC100763430 or LOC100750340 or LOC100762380

14. UDP-glucuronosyltransferase 1-10 precursor, microsomal (UGT1A4r), EC 2.4.1.17
   udp-d-glucuronate + tststerone c => udp c9h11n2o12p2 + testosterone 3-glucosiduronic acid  (endoplasmic reticulum)
   Genes: LOC100755423 or LOC100762380 or LOC100750340 or LOC100763538

15. Cytochrome P450 11A1, mitochondrial [Precursor] (P45011A1m)
   H+ + 2 o2 + NADPH + chsterol c => 2 h2o + NADP+ + 4-methylpentanal + pregnenolone  (mitochondrion)
   Genes: LOC100752606 and Fdxr and Fdx1

16. Steroid 11-beta-hydroxylase (P45011B11m)
   H+ + o2 + NADPH + 11-deoxycorticosterone => h2o + NADP+ + corticosterone  (mitochondrion)
   Genes: (LOC100768882 or LOC107977023 or LOC100771648) and Fdxr

17. Corticosterone 18-Monooxygenase (HMR_2010)
   H+ + o2 + NADPH + corticosterone => h2o + NADP+ + 18-hydroxycorticosterone  (mitochondrion)
   Genes: LOC100768882 or Fdxr or LOC107977023 or LOC100771648

18. Corticosterone 18-Monooxygenase (HMR_2011)
   H+ + o2 + NADPH + 18-hydroxycorticosterone => 2 h2o + NADP+ + aldstrn c  (mitochondrion)
   Genes: LOC100768882 or Fdxr or LOC107977023 or LOC100771648

19. Steroid 11-beta-hydroxylase (P45011B21m)
   H+ + 2 o2 + NADPH + 11-deoxycorticosterone => 2 h2o + NADP+ + aldstrn c  (mitochondrion)
   Genes: LOC100768882 or Fdxr or LOC107977023 or LOC100771648

20. aromatase (P45019A1r)
   2 o2 + NADPH + androst-4-ene-3,17-dione => 2 h2o + NADP+ + formate + estrone cytosol  (endoplasmic reticulum)
   Genes: LOC100769024

21. 17Beta-Estradiol 17-Dehydrogenase (HMR_2041)
   H+ [cytosol] + NADPH [endoplasmic reticulum] + estrone cytosol [endoplasmic reticulum] => NADP+ [endoplasmic reticulum] + estradiol c [endoplasmic reticulum]
   Genes: LOC100762147 or Hsd17b2 or Hsd17b1 or Hsd17b7 or Hsd17b12 or Hsd17b11 or Hsd17b8

22. UDP-glucuronosyltransferase 1-10 precursor, microsomal (UGT1A6r), EC 2.4.1.17
   udp-d-glucuronate + estradiol c => udp c9h11n2o12p2 + 17beta-estradiol 3-glucosiduronic acid  (endoplasmic reticulum)
   Genes: LOC100755423 or LOC100762963

23. 17-beta-hydroxysteroid dehydrogenase (HSD17B8r), EC 1.1.1.51, 1.1.1.62
   H+ + NADH + estrone cytosol => NAD+ + estradiol c  (endoplasmic reticulum)
   Genes: Hsd17b2 or Hsd17b12 or Hsd17b3

24. UDP-glucuronosyltransferase 1-10 precursor, microsomal (UGT1A1r), EC 2.4.1.17
   udp-d-glucuronate + estrone cytosol => udp c9h11n2o12p2 + estrone 3-glucosiduronic acid  (endoplasmic reticulum)
   Genes: LOC100755423

25. steroid sulfotransferase (PRGNLONESULT), EC 2.8.2.2
   3'-phosphoadenosine 5'-phosphosulfate; (2r,3s,4r,5r)-5-(6-amino-9h-purin-9-yl)-4-hydroxy-2-({[(sulfonatooxy)phosphinato]oxy}methyl)oxolan-3-yl phosphate + pregnenolone => H+ + adenosine 3',5'-bismonophosphate + pregnenolone sulfate  (cytosol)
   Genes: Sult2b1 or LOC100753375

26. RE1134 (RE1134C)
   o2 + NADPH + 17alpha-hydroxypregnenolone => h2o + acetate + NADP+ + dehydroepiandrosterone  (cytosol)
   Genes: LOC100758683

27. 3-oxo-5-alpha-steroid 4-dehydrogenase (SR5AR2r), EC 1.3.1.22
   H+ + NADPH + androst-4-ene-3,17-dione => NADP+ + 5alpha-androstane-3,17-dione  (endoplasmic reticulum)
   Genes: Srd5a1 or Srd5a2

28. 3 alpha-hydroxysteroid dehydrogenase (type 3) (HSD3A1r), EC 1.1.1.50
   H+ + NADH + 5alpha-androstane-3,17-dione <=> NAD+ + androsterone  (endoplasmic reticulum)
   Genes: LOC100762147

29. 17-beta-hydroxysteroid dehydrogenase (type 7) (HSD17B9r)
   1.5 o2 + H+ + NADPH + androsterone => 2 h2o + NADP+ + 16alpha-hydroxydehydroepiandrosterone  (endoplasmic reticulum)
   Genes: Hsd17b7

30. UDP-glucuronosyltransferase 1-10 precursor, microsomal (UGT1A3r), EC 2.4.1.17
   udp-d-glucuronate + androsterone => udp c9h11n2o12p2 + androsterone glucuronide  (endoplasmic reticulum)
   Genes: LOC100763538 or LOC100762380 or LOC100751325 or LOC100751798 or LOC100763430

31. UDP-glucuronosyltransferase 1-10 precursor, microsomal (UGT1A2r), EC 2.4.1.95
   2 udp-d-glucuronate + bilirubin cytosol => 2 udp c9h11n2o12p2 + bilirubin beta-diglucuronide  (endoplasmic reticulum)
   Genes: LOC100755423

32. UDP-glucuronosyltransferase 1-10 precursor, microsomal (UGT1A8r), EC 2.4.1.17
   udp-d-glucuronate + estriol c => udp c9h11n2o12p2 + 16-glucuronide-estriol  (endoplasmic reticulum)
   Genes: LOC100763538

Genes: Hsd17b4, Hsd17b10, Hadha, Hadh, LOC100770922, LOC100767530, LOC100758683, LOC100767691, LOC100768882, Fdxr, LOC107977023, LOC100771648, LOC100762147, Hsd17b2, Hsd17b1, Hsd17b7, Hsd17b12, Hsd17b11, Hsd17b8, Hsd17b3, LOC100752606, Fdx1, LOC100769024, Sult2b1, LOC100753375, Srd5a1, Srd5a2, LOC100755423, LOC100763538, LOC100762380, LOC100751325, LOC100751798, LOC100763430, LOC100750340, LOC100762963